One subsystem of Nitrosomonas_0 (cgj-tang/MAMBO_MCMC_run), a genome-scale metabolic model of Nitrosomonas europaea ATCC 19718: 35 reactions and 31 genes.
The model file names no subsystems; reactions are grouped by the subsystem or pathway that their identifiers have in BiGG, VMH, KEGG or MetaCyc, so a group may be only a fragment of its pathway.

1. guanosine 3 5 bisdiphosphate 3 diphosphohydrolase, EC 3.1.7.2
   H2O + Guanosine 3',5'-bis(diphosphate) -> PPi + GDP  (cytosol_0)
   Genes: fig|228410.6.peg.407

2. ATP:AMP phosphotransferase, EC 2.7.4.3
   ATP + AMP + H+ <-> 2 ADP  (cytosol_0)
   Genes: fig|228410.6.peg.2170

3. ATP:deoxyguanosine 5'-phosphotransferase, EC 2.7.1.113
   ATP + Deoxyguanosine <-> ADP + H+ + dGMP  (cytosol_0)
   Genes: ((fig|228410.6.peg.78) and (fig|228410.6.peg.78)) or (fig|228410.6.peg.78)

4. ATP:(d)GMP phosphotransferase, EC 2.7.4.12, 2.7.4.8
   ATP + H+ + dGMP <-> ADP + dGDP  (cytosol_0)
   Genes: (fig|228410.6.peg.2530) or (fig|228410.6.peg.2530)

5. ATP dGDP phosphotransferase, EC 2.7.4.6
   ATP + dGDP <-> ADP + dGTP  (cytosol_0)
   Genes: fig|228410.6.peg.163

6. Adenosine ribohydrolase, EC 3.2.2.1, 3.2.2.7, 3.2.2.8
   H2O + Adenosine <-> D-Ribose + Adenine  (cytosol_0)
   Genes: fig|228410.6.peg.740

7. AMP diphosphate phospho D ribosyltransferase, EC 2.4.2.7, 2.4.2.8
   PRPP + Adenine -> PPi + AMP + H+  (cytosol_0)
   Genes: fig|228410.6.peg.204

8. 5 phosphoribosylamine diphosphate phospho alpha D ribosyltransferase glutamate amidating, EC 2.4.2.14
   H2O + L-Glutamine + PRPP -> PPi + L-Glutamate + H+ + 5-Phosphoribosylamine  (cytosol_0)
   Genes: (fig|228410.6.peg.785) or (fig|228410.6.peg.14)

9. 5-Phospho-D-ribosylamine:glycine ligase (ADP-forming), EC 6.3.4.13
   ATP + Glycine + 5-Phosphoribosylamine -> ADP + Phosphate + H+ + GAR  (cytosol_0)
   Genes: fig|228410.6.peg.984

10. 10 Formyltetrahydrofolate 5 phosphoribosylglycinamide formyltransferase, EC 2.1.2.2
   10-Formyltetrahydrofolate + GAR <-> H+ + Tetrahydrofolate + N-Formyl-GAR  (cytosol_0)
   Genes: (fig|228410.6.peg.97) or (fig|228410.6.peg.97)

11. 10 Formyltetrahydrofolate 5 phosphoribosyl 5 amino 4 imidazolecarboxamide formyltransferase, EC 2.1.2.3
   10-Formyltetrahydrofolate + AICAR <-> Tetrahydrofolate + FAICAR  (cytosol_0)
   Genes: (fig|228410.6.peg.983) and (fig|228410.6.peg.983)

12. IMP 1,2-hydrolase (decyclizing), EC 2.1.2.3, 3.5.4.10
   H2O + IMP <-> FAICAR  (cytosol_0)
   Genes: (fig|228410.6.peg.983) and (fig|228410.6.peg.983)

13. 5 Phosphoribosylformylglycinamide L glutamine amido ligase ADP forming, EC 6.3.5.3
   H2O + ATP + L-Glutamine + N-Formyl-GAR -> ADP + Phosphate + L-Glutamate + H+ + 5'-Phosphoribosylformylglycinamidine  (cytosol_0)
   Genes: (fig|228410.6.peg.20) and (fig|228410.6.peg.20) and unknown gene

14. 2 Formamido N1 5 phosphoribosylacetamidine cyclo ligase ADP forming, EC 6.3.3.1
   ATP + 5'-Phosphoribosylformylglycinamidine <-> ADP + Phosphate + H+ + AIR  (cytosol_0)
   Genes: (fig|228410.6.peg.98) or (fig|228410.6.peg.98)

15. ATP GDP phosphotransferase, EC 2.7.4.6
   ATP + GDP <-> ADP + GTP  (cytosol_0)
   Genes: fig|228410.6.peg.163

16. IMP:L-aspartate ligase (GDP-forming), EC 6.3.4.4
   GTP + L-Aspartate + IMP -> Phosphate + GDP + 2 H+ + Adenylosuccinate  (cytosol_0)
   Genes: fig|228410.6.peg.1429

17. N6 1 2 dicarboxyethylAMP AMP lyase fumarate forming, EC 4.3.2.2
   Adenylosuccinate <-> AMP + Fumarate  (cytosol_0)
   Genes: (fig|228410.6.peg.2189) or (fig|228410.6.peg.2189)

18. 1 5 Phosphoribosyl 5 amino 4 N succinocarboxamide imidazole AMP lyase, EC 4.3.2.2
   SAICAR <-> H+ + Fumarate + AICAR  (cytosol_0)
   Genes: (fig|228410.6.peg.2189) or (fig|228410.6.peg.2189)

19. P1 P4 bis5 adenosyl tetraphosphate nucleotidebisphosphohydrolase, EC 3.6.1.41
   H2O + AppppA -> 2 ADP  (cytosol_0)
   Genes: fig|228410.6.peg.686

20. 1 5 Phosphoribosyl 5 amino 4 carboxyimidazole L aspartate ligase ADP forming, EC 6.3.2.6
   ATP + L-Aspartate + 5'-Phosphoribosyl-4-carboxy-5-aminoimidazole -> ADP + Phosphate + H+ + SAICAR  (cytosol_0)
   Genes: (fig|228410.6.peg.973) or (fig|228410.6.peg.98)

21. ATP IDP phosphotransferase, EC 2.7.4.6
   ATP + IDP <-> ADP + ITP  (cytosol_0)
   Genes: fig|228410.6.peg.163

22. ADPribose ribophosphohydrolase, EC 3.6.1.-, 3.6.1.13, 3.6.1.21
   H2O + ADPribose -> AMP + 2 H+ + ribose-5-phosphate  (cytosol_0)
   Genes: fig|228410.6.peg.2774

23. ATP:deoxyadenosine 5'-phosphotransferase, EC 2.7.1.76
   ATP + Deoxyadenosine <-> ADP + H+ + dAMP  (cytosol_0)
   Genes: (fig|228410.6.peg.78) and (fig|228410.6.peg.78)

24. ATP dAMP phosphotransferase, EC 2.7.4.11, 2.7.4.3
   ATP + H+ + dAMP <-> ADP + dADP  (cytosol_0)
   Genes: fig|228410.6.peg.2170

25. ATP dADP phosphotransferase, EC 2.7.4.6
   ATP + dADP <-> ADP + dATP  (cytosol_0)
   Genes: fig|228410.6.peg.163

26. 2 Deoxyadenosine 5 diphosphate oxidized thioredoxin 2 oxidoreductase, EC 1.17.4.1
   ADP + trdrd -> H2O + dADP + trdox  (cytosol_0)
   Genes: (fig|228410.6.peg.2712) or (fig|228410.6.peg.2713)

27. ATP:sulfate adenylyltransferase, EC 2.7.7.4
   ATP + Sulfate <-> PPi + APS  (cytosol_0)
   Genes: (fig|228410.6.peg.961) or (fig|228410.6.peg.962)

28. ATP GTP 3 diphosphotransferase, EC 2.7.6.5
   ATP + GTP <-> AMP + 2 H+ + Guanosine 5'-triphosphate,3'-diphosphate  (cytosol_0)
   Genes: fig|228410.6.peg.407

29. ATP diphosphate lyase cyclizing 3 5 cyclic AMP forming, EC 4.6.1.1
   ATP -> PPi + H+ + cAMP  (cytosol_0)
   Genes: ((fig|228410.6.peg.1677) or (fig|228410.6.peg.1448) or (fig|228410.6.peg.100) or (fig|228410.6.peg.2068)) or ((fig|228410.6.peg.1677) or (fig|228410.6.peg.1448) or (fig|228410.6.peg.100) or (fig|228410.6.peg.2068))

30. IMP:NAD+ oxidoreductase, EC 1.1.1.205
   H2O + NAD + IMP <-> NADH + H+ + XMP  (cytosol_0)
   Genes: fig|228410.6.peg.109

31. ATP:adenosine 5'-phosphotransferase, EC 2.7.1.20, 2.7.1.74
   ATP + Adenosine <-> ADP + AMP + H+  (cytosol_0)
   Genes: fig|228410.6.peg.667

32. 2 Deoxyguanosine 5 diphosphate oxidized thioredoxin 2 oxidoreductase, EC 1.17.4.1
   GDP + trdrd -> H2O + dGDP + trdox  (cytosol_0)
   Genes: (fig|228410.6.peg.2712) or (fig|228410.6.peg.2713)

33. 5-Hydroxyisourate amidohydrolase, EC 3.5.2.17
   H2O + 5-Hydroxyisourate -> H+ + 5-Hydroxy-2-oxo-4-ureido-2,5-dihydro-1H-imidazole-5-carboxylate  (cytosol_0)
   Genes: (fig|228410.6.peg.1866) or (fig|228410.6.peg.816)

34. rxn04457
   5-Hydroxy-2-oxo-4-ureido-2,5-dihydro-1H-imidazole-5-carboxylate -> CO2 + (R)-Allantoin  (cytosol_0)
   Genes: unknown gene

35. ATP GMP phosphotransferase, EC 2.7.4.8
   ATP + H+ + GMP <-> ADP + GDP  (cytosol_0)
   Genes: (fig|228410.6.peg.2530) or (fig|228410.6.peg.2530)

Subsystem: Purine metabolism